A KEGG organism pathway
Organism: Campylobacter helveticus (Prokaryotes > Bacteria > Campylobacterota > Campylobacter) (part 2 of 5)
Projected from a reference pathway through KEGG orthologs, so not all of it need apply to this organism.

Reaction sequence 11
(6) UDP-N-acetyl-3-(1-carboxyvinyl)-D-glucosamine <=> UDP-N-acetylmuramate. UDP-N-acetylmuramate + NAD+ <=> UDP-N-acetyl-3-(1-carboxyvinyl)-D-glucosamine + NADH + H+ (R03191, EC 1.3.1.98). Catalysed by UDP-N-acetylmuramate dehydrogenase: murB (CHELV3228_0089). Alternatively: UDP-N-acetylmuramate + NADP+ <=> UDP-N-acetyl-3-(1-carboxyvinyl)-D-glucosamine + NADPH + H+ (R03192, EC 1.3.1.98). Catalysed by UDP-N-acetylmuramate dehydrogenase: murB.

Reaction sequence 12
(1) Chorismate <=> Anthranilate. Chorismate + Ammonia <=> Anthranilate + Pyruvate + H2O (R00985, EC 4.1.3.27). Catalysed by anthranilate synthase component I: trpE (CHELV3228_1103); anthranilate synthase/phosphoribosyltransferase: trpDG (CHELV3228_1104). Alternatively: Chorismate + L-Glutamine <=> Anthranilate + Pyruvate + L-Glutamate (R00986, EC 4.1.3.27). Catalysed by anthranilate synthase component I: trpE; anthranilate synthase/phosphoribosyltransferase: trpDG.
(2) Anthranilate <=> N-(5-Phospho-D-ribosyl)anthranilate. N-(5-Phospho-D-ribosyl)anthranilate + Diphosphate <=> Anthranilate + 5-Phospho-alpha-D-ribose 1-diphosphate (R01073, EC 2.4.2.18). Catalysed by anthranilate synthase/phosphoribosyltransferase: trpDG.
(3) N-(5-Phospho-D-ribosyl)anthranilate <=> 1-(2-Carboxyphenylamino)-1-deoxy-D-ribulose 5-phosphate (R03509, EC 5.3.1.24). Catalysed by phosphoribosylanthranilate isomerase: trpF (CHELV3228_1105).
(4) 1-(2-Carboxyphenylamino)-1-deoxy-D-ribulose 5-phosphate <=> Indoleglycerol phosphate. 1-(2-Carboxyphenylamino)-1-deoxy-D-ribulose 5-phosphate <=> Indoleglycerol phosphate + CO2 + H2O (R03508, EC 4.1.1.48). Catalysed by indole-3-glycerol phosphate synthase: trpC (CHELV3228_0455).
(5) Indoleglycerol phosphate <=> L-Tryptophan. L-Serine + Indoleglycerol phosphate <=> L-Tryptophan + D-Glyceraldehyde 3-phosphate + H2O (R02722, EC 4.2.1.20). Catalysed by tryptophan synthase alpha chain: trpA (CHELV3228_1107); tryptophan synthase beta chain: trpB (CHELV3228_1106).

Reaction sequence 13
(1) L-Aspartate <=> 4-Phospho-L-aspartate. Reaction R00480 (lysC), as in step 1 of reaction sequence 3.
(2) 4-Phospho-L-aspartate <=> L-Aspartate 4-semialdehyde. Reaction R02291 (asd), as in step 2 of reaction sequence 3.
(3) L-Aspartate 4-semialdehyde <=> L-Homoserine. L-Homoserine + NAD+ <=> L-Aspartate 4-semialdehyde + NADH + H+ (R01773, EC 1.1.1.3). Catalysed by homoserine dehydrogenase: hom (CHELV3228_1492). Alternatively: L-Homoserine + NADP+ <=> L-Aspartate 4-semialdehyde + NADPH + H+ (R01775, EC 1.1.1.3). Catalysed by homoserine dehydrogenase: hom.
(4) L-Homoserine <=> O-Phospho-L-homoserine. ATP + L-Homoserine <=> ADP + O-Phospho-L-homoserine (R01771, EC 2.7.1.39). Catalysed by homoserine kinase: thrB (CHELV3228_0273).
(5) O-Phospho-L-homoserine <=> L-Threonine. O-Phospho-L-homoserine + H2O <=> L-Threonine + Orthophosphate (R01466, EC 4.2.3.1). Catalysed by threonine synthase: thrC (CHELV3228_1430).

Reaction sequence 14
(1) UDP-N-acetyl-alpha-D-glucosamine <=> UDP-2-acetamido-2,6-dideoxy-beta-L-arabino-hexos-4-ulose. UDP-N-acetyl-alpha-D-glucosamine <=> UDP-2-acetamido-2,6-dideoxy-beta-L-arabino-hexos-4-ulose + H2O (R09697, EC 4.2.1.115). Catalysed by UDP-N-acetylglucosamine 4,6-dehydratase: pseB (CHELV3228_0315).
(2) UDP-2-acetamido-2,6-dideoxy-beta-L-arabino-hexos-4-ulose <=> UDP-4-amino-4,6-dideoxy-N-acetyl-beta-L-altrosamine. UDP-4-amino-4,6-dideoxy-N-acetyl-beta-L-altrosamine + 2-Oxoglutarate <=> UDP-2-acetamido-2,6-dideoxy-beta-L-arabino-hexos-4-ulose + L-Glutamate (R09825, EC 2.6.1.92). Catalysed by UDP-4-amino-4,6-dideoxy-L-N-acetyl-beta-L-altrosamine transaminase: pseC (CHELV3228_0314).
(3) UDP-4-amino-4,6-dideoxy-N-acetyl-beta-L-altrosamine <=> UDP-2,4-bis(acetamido)-2,4,6-trideoxy-beta-L-altropyranose. UDP-4-amino-4,6-dideoxy-N-acetyl-beta-L-altrosamine + Acetyl-CoA <=> UDP-2,4-bis(acetamido)-2,4,6-trideoxy-beta-L-altropyranose + CoA (R09842, EC 2.3.1.202). Catalysed by UDP-4-amino-4,6-dideoxy-N-acetyl-beta-L-altrosamine N-acetyltransferase: pseH (CHELV3228_1545).
(4) UDP-2,4-bis(acetamido)-2,4,6-trideoxy-beta-L-altropyranose <=> 2,4-Bis(acetamido)-2,4,6-trideoxy-beta-L-altropyranose. UDP-2,4-bis(acetamido)-2,4,6-trideoxy-beta-L-altropyranose + H2O <=> 2,4-Bis(acetamido)-2,4,6-trideoxy-beta-L-altropyranose + UDP (R09834, EC 3.6.1.57). Catalysed by UDP-2,4-diacetamido-2,4,6-trideoxy-beta-L-altropyranose hydrolase: pseG (CHELV3228_1546).
(5) 2,4-Bis(acetamido)-2,4,6-trideoxy-beta-L-altropyranose <=> Pseudaminic acid. 2,4-Bis(acetamido)-2,4,6-trideoxy-beta-L-altropyranose + Phosphoenolpyruvate + H2O <=> Pseudaminic acid + Orthophosphate (R09841, EC 2.5.1.97). Catalysed by pseudaminic acid synthase: pseI (CHELV3228_0385).
(6) Pseudaminic acid <=> CMP-pseudaminic acid. Pseudaminic acid + CTP <=> CMP-pseudaminic acid + Diphosphate (R09843, EC 2.7.7.81). Catalysed by pseudaminic acid cytidylyltransferase: pseF (CHELV3228_1547).

Reaction sequence 15
(1) IMP <=> Xanthosine 5'-phosphate. IMP + NAD+ + H2O <=> Xanthosine 5'-phosphate + NADH + H+ (R01130, EC 1.1.1.205). Catalysed by IMP dehydrogenase: guaB (CHELV3228_0443).
(2) Xanthosine 5'-phosphate <=> GMP. ATP + Xanthosine 5'-phosphate + Ammonia <=> AMP + Diphosphate + GMP (R01230, EC 6.3.5.2). Catalysed by GMP synthase (glutamine-hydrolysing): CHELV3228_0390. Alternatively: ATP + Xanthosine 5'-phosphate + L-Glutamine + H2O <=> AMP + Diphosphate + GMP + L-Glutamate (R01231, EC 6.3.5.2). Catalysed by GMP synthase (glutamine-hydrolysing): CHELV3228_0390.
(3) GMP <=> GDP. ATP + GMP <=> ADP + GDP (R00332, EC 2.7.4.8). Catalysed by guanylate kinase: gmk (CHELV3228_0473).
(4) GDP <=> GTP. ATP + GDP <=> ADP + GTP (R00330, EC 2.7.4.6). Catalysed by nucleoside-diphosphate kinase: ndk.

Reaction sequence 16
(1) UMP <=> UDP. ATP + UMP <=> ADP + UDP (R00158, EC 2.7.4.22). Catalysed by uridylate kinase: pyrH (CHELV3228_0498).
(2) UDP <=> UTP. ATP + UDP <=> ADP + UTP (R00156, EC 2.7.4.6). Catalysed by nucleoside-diphosphate kinase: ndk.
(3) UTP <=> CTP. ATP + UTP + Ammonia <=> ADP + Orthophosphate + CTP (R00571, EC 6.3.4.2). Catalysed by CTP synthase: pyrG (CHELV3228_1595). Alternatively: ATP + UTP + L-Glutamine + H2O <=> ADP + Orthophosphate + CTP + L-Glutamate (R00573, EC 6.3.4.2). Catalysed by CTP synthase: pyrG.
(4) CTP <=> CDP. ATP + CDP <=> ADP + CTP (R00570, EC 2.7.4.6). Catalysed by nucleoside-diphosphate kinase: ndk.

Reaction sequence 17
(1) Sedoheptulose 7-phosphate <=> D-glycero-beta-D-manno-Heptose 7-phosphate (R05645, EC 5.3.1.28). Catalysed by D-sedoheptulose 7-phosphate isomerase: CHELV3228_0218.
(2) D-glycero-beta-D-manno-Heptose 7-phosphate <=> D-glycero-beta-D-manno-Heptose 1,7-bisphosphate. ATP + D-glycero-beta-D-manno-Heptose 7-phosphate <=> ADP + D-glycero-beta-D-manno-Heptose 1,7-bisphosphate (R05646, EC 2.7.1.167). Catalysed by D-beta-D-heptose 7-phosphate kinase / D-beta-D-heptose 1-phosphate adenosyltransferase: waaE (CHELV3228_0618).
(3) D-glycero-beta-D-manno-Heptose 1,7-bisphosphate <=> D-glycero-beta-D-manno-Heptose 1-phosphate. D-glycero-beta-D-manno-Heptose 1,7-bisphosphate + H2O <=> D-glycero-beta-D-manno-Heptose 1-phosphate + Orthophosphate (R05647, EC 3.1.3.82). Catalysed by D-glycero-D-manno-heptose 1,7-bisphosphate phosphatase: gmhB (CHELV3228_0620).
(4) D-glycero-beta-D-manno-Heptose 1-phosphate <=> ADP-D-glycero-beta-D-manno-heptose. ATP + D-glycero-beta-D-manno-Heptose 1-phosphate <=> Diphosphate + ADP-D-glycero-beta-D-manno-heptose (R05644, EC 2.7.7.70). Catalysed by D-beta-D-heptose 7-phosphate kinase / D-beta-D-heptose 1-phosphate adenosyltransferase: waaE.
(5) ADP-D-glycero-beta-D-manno-heptose <=> ADP-L-glycero-beta-D-manno-heptose (R05176, EC 5.1.3.20). Catalysed by ADP-L-glycero-D-manno-heptose 6-epimerase: waaD (CHELV3228_0619).

Reaction sequence 18
(1) D-Fructose 6-phosphate + D-Glyceraldehyde 3-phosphate <=> D-Erythrose 4-phosphate + D-Xylulose 5-phosphate (R01067, EC 2.2.1.1). Catalysed by transketolase: tkt (CHELV3228_0286).
(2) D-Erythrose 4-phosphate + D-Fructose 6-phosphate <=> Sedoheptulose 7-phosphate + D-Glyceraldehyde 3-phosphate. Sedoheptulose 7-phosphate + D-Glyceraldehyde 3-phosphate <=> D-Erythrose 4-phosphate + D-Fructose 6-phosphate (R08575, EC 2.2.1.2). Catalysed by transaldolase: tal (CHELV3228_1392).
(3) Sedoheptulose 7-phosphate + D-Glyceraldehyde 3-phosphate <=> D-Ribose 5-phosphate + D-Xylulose 5-phosphate (R01641, EC 2.2.1.1). Catalysed by transketolase: tkt.
(4) D-Xylulose 5-phosphate <=> D-Ribulose 5-phosphate. D-Ribulose 5-phosphate <=> D-Xylulose 5-phosphate (R01529, EC 5.1.3.1). Catalysed by ribulose-phosphate 3-epimerase: rpe (CHELV3228_0845).
(5) D-Ribulose 5-phosphate <=> D-Ribose 5-phosphate. D-Ribose 5-phosphate <=> D-Ribulose 5-phosphate (R01056, EC 5.3.1.6). Catalysed by ribose 5-phosphate isomerase B: rpiB (CHELV3228_1249).

Reaction sequence 19
(1) Pantothenate <=> D-4'-Phosphopantothenate. ATP + Pantothenate <=> ADP + D-4'-Phosphopantothenate (R03018, EC 2.7.1.33). Catalysed by type III pantothenate kinase: coaX (CHELV3228_0747).
(2) D-4'-Phosphopantothenate <=> (R)-4'-Phosphopantothenoyl-L-cysteine. CTP + D-4'-Phosphopantothenate + L-Cysteine <=> CMP + Diphosphate + (R)-4'-Phosphopantothenoyl-L-cysteine (R04231, EC 6.3.2.5). Catalysed by phosphopantothenoylcysteine decarboxylase / phosphopantothenate---cysteine ligase: dfp (CHELV3228_0878).
(3) (R)-4'-Phosphopantothenoyl-L-cysteine <=> Pantetheine 4'-phosphate. (R)-4'-Phosphopantothenoyl-L-cysteine <=> Pantetheine 4'-phosphate + CO2 (R03269, EC 4.1.1.36). Catalysed by phosphopantothenoylcysteine decarboxylase / phosphopantothenate---cysteine ligase: dfp.
(4) Pantetheine 4'-phosphate <=> Dephospho-CoA. ATP + Pantetheine 4'-phosphate <=> Diphosphate + Dephospho-CoA (R03035, EC 2.7.7.3). Catalysed by pantetheine-phosphate adenylyltransferase: coaD (CHELV3228_0420).
(5) Dephospho-CoA <=> CoA. ATP + Dephospho-CoA <=> ADP + CoA (R00130, EC 2.7.1.24). Catalysed by dephospho-CoA kinase: coaE (CHELV3228_1641).

Reaction sequence 20
(1) Pimeloyl-[acyl-carrier protein] <=> 8-Amino-7-oxononanoate. Pimeloyl-[acyl-carrier protein] + L-Alanine <=> 8-Amino-7-oxononanoate + Acyl-carrier protein + CO2 (R10124, EC 2.3.1.47). Catalysed by 8-amino-7-oxononanoate synthase: bioF (CHELV3228_1097).
(2) New starting compound: Pimeloyl-CoA <=> 8-Amino-7-oxononanoate. Pimeloyl-CoA + L-Alanine <=> 8-Amino-7-oxononanoate + CoA + CO2 (R03210, EC 2.3.1.47). Catalysed by 8-amino-7-oxononanoate synthase: bioF.
(3) 8-Amino-7-oxononanoate <=> 7,8-Diaminononanoate. S-Adenosyl-L-methionine + 8-Amino-7-oxononanoate <=> S-Adenosyl-4-methylthio-2-oxobutanoate + 7,8-Diaminononanoate (R03231, EC 2.6.1.62). Catalysed by adenosylmethionine---8-amino-7-oxononanoate aminotransferase: bioA (CHELV3228_1098).
(4) 7,8-Diaminononanoate <=> Dethiobiotin. ATP + 7,8-Diaminononanoate + CO2 <=> ADP + Orthophosphate + Dethiobiotin (R03182, EC 6.3.3.3). Catalysed by dethiobiotin synthetase: bioD (CHELV3228_1099).
(5) Dethiobiotin <=> Biotin. Dethiobiotin + Sulfur donor + 2 S-Adenosyl-L-methionine + 2 e- + 2 H+ <=> Biotin + 2 L-Methionine + 2 5'-Deoxyadenosine (R01078, EC 2.8.1.6). Catalysed by biotin synthase: bioB (CHELV3228_0088).

Reaction sequence 21
(1) GTP <=> (8S)-3',8-Cyclo-7,8-dihydroguanosine 5'-triphosphate. GTP + S-Adenosyl-L-methionine + Reduced acceptor <=> (8S)-3',8-Cyclo-7,8-dihydroguanosine 5'-triphosphate + 5'-Deoxyadenosine + L-Methionine + Acceptor (R09394, EC 4.1.99.22). Catalysed by GTP 3',8-cyclase: moaA (CHELV3228_1504).
(2) (8S)-3',8-Cyclo-7,8-dihydroguanosine 5'-triphosphate <=> Precursor Z. (8S)-3',8-Cyclo-7,8-dihydroguanosine 5'-triphosphate + H2O <=> Precursor Z + Diphosphate (R11372, EC 4.6.1.17). Catalysed by cyclic pyranopterin monophosphate synthase: moaC (CHELV3228_1807).
(3) Precursor Z <=> Molybdopterin. Precursor Z + 2 Thiocarboxy-[sulfur-carrier protein] <=> Molybdopterin + 2 Sulfur-carrier protein (R09395, EC 2.8.1.12). Catalysed by molybdopterin synthase catalytic subunit: moaE (CHELV3228_0131).
(4) Molybdopterin <=> Adenylated molybdopterin. ATP + Molybdopterin <=> Diphosphate + Adenylated molybdopterin (R09726, EC 2.7.7.75). Catalysed by molybdopterin adenylyltransferase: mogA (CHELV3228_0941).
(5) Adenylated molybdopterin <=> Molybdoenzyme molybdenum cofactor. Adenylated molybdopterin + Molybdate <=> Molybdoenzyme molybdenum cofactor + AMP + H2O (R09735, EC 2.10.1.1). Catalysed by molybdopterin molybdotransferase: moeA (CHELV3228_0130), moeA2 (CHELV3228_1334).

Reaction sequence 22
(1) Chorismate <=> 3-[(1-Carboxyvinyl)oxy]benzoate. Chorismate <=> 3-[(1-Carboxyvinyl)oxy]benzoate + H2O (R10666, EC 4.2.1.151). Catalysed by chorismate dehydratase: mqnA2 (CHELV3228_1591).
(2) 3-[(1-Carboxyvinyl)oxy]benzoate <=> 6-Amino-6-deoxyfutalosine. S-Adenosyl-L-methionine + 3-[(1-Carboxyvinyl)oxy]benzoate + H2O <=> 6-Amino-6-deoxyfutalosine + L-Methionine + HCO3- (R10667, EC 2.5.1.120). Catalysed by aminodeoxyfutalosine synthase: CHELV3228_0365.
(3) 6-Amino-6-deoxyfutalosine <=> Dehypoxanthine futalosine. 6-Amino-6-deoxyfutalosine + H2O <=> Dehypoxanthine futalosine + Adenine (R10668, EC 3.2.2.30). Catalysed by adenosylhomocysteine/aminodeoxyfutalosine nucleosidase: pfs (CHELV3228_0080).
(4) Dehypoxanthine futalosine <=> Cyclic dehypoxanthine futalosine. Dehypoxanthine futalosine + S-Adenosyl-L-methionine <=> Cyclic dehypoxanthine futalosine + 5'-Deoxyadenosine + L-Methionine (R08588, EC 1.21.98.1). Catalysed by cyclic dehypoxanthinyl futalosine synthase: mqnC (CHELV3228_0571).
(5) Cyclic dehypoxanthine futalosine <=> 1,4-Dihydroxy-6-naphthoate. Cyclic dehypoxanthine futalosine <=> 1,4-Dihydroxy-6-naphthoate + Glycerone (R08589, EC 4.1.99.29). Catalysed by 5,8-dihydroxy-2-naphthoate synthase: mqnD (CHELV3228_0091).

Reaction sequence 23
(1) IMP <=> N6-(1,2-Dicarboxyethyl)-AMP. GTP + IMP + L-Aspartate <=> GDP + Orthophosphate + N6-(1,2-Dicarboxyethyl)-AMP (R01135, EC 6.3.4.4). Catalysed by adenylosuccinate synthase: purA (CHELV3228_1734).
(2) N6-(1,2-Dicarboxyethyl)-AMP <=> AMP. N6-(1,2-Dicarboxyethyl)-AMP <=> Fumarate + AMP (R01083, EC 4.3.2.2). Catalysed by adenylosuccinate lyase: purB (CHELV3228_0036).
(3) AMP <=> ADP. ATP + AMP <=> 2 ADP (R00127, EC 2.7.4.3). Catalysed by adenylate kinase: adk (CHELV3228_0969).
(4) ADP <=> ATP. ATP + NDP <=> ADP + Nucleoside triphosphate (R00331, EC 2.7.4.6). Catalysed by nucleoside-diphosphate kinase: ndk.

Reaction sequence 24
(1) D-Ribulose 5-phosphate <=> D-Arabinose 5-phosphate. D-Arabinose 5-phosphate <=> D-Ribulose 5-phosphate (R01530, EC 5.3.1.13). Catalysed by arabinose-5-phosphate isomerase: kpsF (CHELV3228_1358).
(2) D-Arabinose 5-phosphate <=> 3-Deoxy-D-manno-octulosonate 8-phosphate. 3-Deoxy-D-manno-octulosonate 8-phosphate + Orthophosphate <=> Phosphoenolpyruvate + D-Arabinose 5-phosphate + H2O (R03254, EC 2.5.1.55). Catalysed by 2-dehydro-3-deoxyphosphooctonate aldolase (KDO 8-P synthase): kdsA (CHELV3228_1679).
(3) 3-Deoxy-D-manno-octulosonate 8-phosphate <=> 3-Deoxy-D-manno-octulosonate. 3-Deoxy-D-manno-octulosonate 8-phosphate + H2O <=> 3-Deoxy-D-manno-octulosonate + Orthophosphate (R03350, EC 3.1.3.45). Catalysed by 3-deoxy-D-manno-octulosonate 8-phosphate phosphatase (KDO 8-P phosphatase): kdsC (CHELV3228_0961).
(4) 3-Deoxy-D-manno-octulosonate <=> CMP-3-deoxy-D-manno-octulosonate. CTP + 3-Deoxy-D-manno-octulosonate <=> Diphosphate + CMP-3-deoxy-D-manno-octulosonate (R03351, EC 2.7.7.38). Catalysed by 3-deoxy-manno-octulosonate cytidylyltransferase (CMP-KDO synthetase): kdsB (CHELV3228_1431).

Reaction sequence 25 (genes listed for only part of it)
(1) Acetyl-CoA <=> Malonyl-CoA. ATP + Acetyl-CoA + HCO3- <=> ADP + Orthophosphate + Malonyl-CoA (R00742, EC 6.4.1.2). Catalysed by acetyl-CoA carboxylase, biotin carboxylase subunit: accC (CHELV3228_1556); acetyl-CoA carboxylase carboxyl transferase subunit alpha: accA (CHELV3228_1132); acetyl-CoA carboxylase carboxyl transferase subunit beta: accD (CHELV3228_0267); acetyl-CoA carboxylase biotin carboxyl carrier protein: accB (CHELV3228_1557).
(2) Malonyl-CoA <=> Malonyl-[acyl-carrier protein]. Malonyl-CoA + Acyl-carrier protein <=> CoA + Malonyl-[acyl-carrier protein] (R01626, EC 2.3.1.39). Catalysed by [acyl-carrier-protein] S-malonyltransferase: fabD (CHELV3228_0079).
(3) From the substrate of step 1: Acetyl-CoA <=> Acetyl-[acyl-carrier protein]. Reaction R01624. No gene is listed for this step.
(4) Acetyl-[acyl-carrier protein] + Malonyl-[acyl-carrier protein] <=> Acetoacetyl-[acp]. Reaction R04355 (fabF), as in step 1 of reaction sequence 1.
  Alternative to steps 3-4: Acetyl-CoA + Malonyl-[acyl-carrier protein] <=> Acetoacetyl-[acp]. Acetyl-CoA + Malonyl-[acyl-carrier protein] <=> Acetoacetyl-[acp] + CoA + CO2 (R10707, EC 2.3.1.180). Catalysed by 3-oxoacyl-[acyl-carrier-protein] synthase III: fabH (CHELV3228_0600).

Reaction sequence 26
(1) Sedoheptulose 7-phosphate <=> D-glycero-alpha-D-manno-Heptose 7-phosphate (R09769, EC 5.3.1.28). Catalysed by D-sedoheptulose 7-phosphate isomerase: CHELV3228_0218.
(2) D-glycero-alpha-D-manno-Heptose 7-phosphate <=> D-glycero-alpha-D-manno-Heptose 1,7-bisphosphate. D-glycero-alpha-D-manno-Heptose 7-phosphate + ATP <=> D-glycero-alpha-D-manno-Heptose 1,7-bisphosphate + ADP (R09770, EC 2.7.1.168). Catalysed by D-glycero-alpha-D-manno-heptose-7-phosphate kinase: CHELV3228_0216.
(3) D-glycero-alpha-D-manno-Heptose 1,7-bisphosphate <=> D-glycero-alpha-D-manno-Heptose 1-phosphate. D-glycero-alpha-D-manno-Heptose 1,7-bisphosphate + H2O <=> D-glycero-alpha-D-manno-Heptose 1-phosphate + Orthophosphate (R09771, EC 3.1.3.83). Catalysed by D-glycero-D-manno-heptose 1,7-bisphosphate phosphatase: gmhB.
(4) D-glycero-alpha-D-manno-Heptose 1-phosphate <=> GDP-D-glycero-alpha-D-manno-heptose. D-glycero-alpha-D-manno-Heptose 1-phosphate + GTP <=> GDP-D-glycero-alpha-D-manno-heptose + Diphosphate (R09772, EC 2.7.7.71). Catalysed by D-glycero-alpha-D-manno-heptose 1-phosphate guanylyltransferase: CHELV3228_0219.

Reaction sequence 27
(1) 3-Phospho-D-glycerate <=> 3-Phosphonooxypyruvate. 3-Phospho-D-glycerate + NAD+ <=> 3-Phosphonooxypyruvate + NADH + H+ (R01513, EC 1.1.1.95). Catalysed by D-3-phosphoglycerate dehydrogenase / 2-oxoglutarate reductase: serA (CHELV3228_1199).
(2) 3-Phosphonooxypyruvate <=> O-Phospho-L-serine. O-Phospho-L-serine + 2-Oxoglutarate <=> 3-Phosphonooxypyruvate + L-Glutamate (R04173, EC 2.6.1.52). Catalysed by phosphoserine aminotransferase: serC (CHELV3228_0599).
(3) O-Phospho-L-serine <=> L-Serine. O-Phospho-L-serine + H2O <=> L-Serine + Orthophosphate (R00582, EC 3.1.3.3). Catalysed by phosphoserine phosphatase: serB (CHELV3228_1393).

Reaction sequence 28
(1) Nitrate <=> Nitrite. Nitrite + Acceptor + H2O <=> Nitrate + Reduced acceptor (R00798, EC 1.7.99.-). Catalysed by nitrate reductase (cytochrome): napA (CHELV3228_0955); nitrate reductase (cytochrome), electron transfer subunit: napB (CHELV3228_0952). Alternatively: 2 Ferrocytochrome + Nitrate <=> 2 Ferricytochrome + Nitrite + H2O (R03071, EC 1.9.6.1). Catalysed by nitrate reductase (cytochrome): napA.
(2) Nitrite <=> Ammonia. Ammonia + 2 H2O + 6 Ferricytochrome c <=> Nitrite + 6 Ferrocytochrome c + 6 H+ (R05712, EC 1.7.2.2). Catalysed by nitrite reductase (cytochrome c-552): nrfA (CHELV3228_0627); cytochrome c nitrite reductase small subunit: nrfH (CHELV3228_0626).

Reaction sequence 29
(1) Phosphatidate <=> CDP-diacylglycerol. CTP + Phosphatidate <=> Diphosphate + CDP-diacylglycerol (R01799, EC 2.7.7.41). Catalysed by phosphatidate cytidylyltransferase: cdsA (CHELV3228_1221).
(2) CDP-diacylglycerol <=> Phosphatidylserine. CDP-diacylglycerol + L-Serine <=> CMP + Phosphatidylserine (R01800, EC 2.7.8.8). Catalysed by CDP-diacylglycerol---serine O-phosphatidyltransferase: pssA (CHELV3228_0581).
(3) Phosphatidylserine <=> Phosphatidylethanolamine. Phosphatidylserine <=> Phosphatidylethanolamine + CO2 (R02055, EC 4.1.1.65). Catalysed by phosphatidylserine decarboxylase: CHELV3228_0580, psd (CHELV3228_0910).

Reaction sequence 30
(1) Carbamoyl phosphate + L-Ornithine <=> L-Citrulline. Carbamoyl phosphate + L-Ornithine <=> Orthophosphate + L-Citrulline (R01398, EC 2.1.3.3). Catalysed by ornithine carbamoyltransferase: argF (CHELV3228_1551).
(2) L-Citrulline + L-Aspartate <=> N-(L-Arginino)succinate. ATP + L-Citrulline + L-Aspartate <=> AMP + Diphosphate + N-(L-Arginino)succinate (R01954, EC 6.3.4.5). Catalysed by argininosuccinate synthase: argG (CHELV3228_0818).
(3) N-(L-Arginino)succinate <=> L-Arginine + Fumarate. N-(L-Arginino)succinate <=> Fumarate + L-Arginine (R01086, EC 4.3.2.1). Catalysed by argininosuccinate lyase: argH (CHELV3228_1408).

Reaction sequence 31
(1) UDP-N-acetyl-alpha-D-glucosamine <=> UDP-2-acetamido-4-dehydro-2,6-dideoxyglucose. UDP-N-acetyl-alpha-D-glucosamine <=> UDP-2-acetamido-4-dehydro-2,6-dideoxyglucose + H2O (R10266, EC 4.2.1.135). Catalysed by UDP-N-acetylglucosamine 4,6-dehydratase: pglF (CHELV3228_0575).
(2) UDP-2-acetamido-4-dehydro-2,6-dideoxyglucose <=> UDP-2-acetamido-4-amino-2,4,6-trideoxy-alpha-D-glucose. UDP-2-acetamido-4-amino-2,4,6-trideoxy-alpha-D-glucose + 2-Oxoglutarate <=> UDP-2-acetamido-4-dehydro-2,6-dideoxyglucose + L-Glutamate (R04529, EC 2.6.1.34). Catalysed by UDP-N-acetylbacillosamine transaminase: pglE (CHELV3228_0574).
(3) UDP-2-acetamido-4-amino-2,4,6-trideoxy-alpha-D-glucose <=> UDP-N,N'-diacetylbacillosamine. UDP-2-acetamido-4-amino-2,4,6-trideoxy-alpha-D-glucose + Acetyl-CoA <=> UDP-N,N'-diacetylbacillosamine + CoA (R10099, EC 2.3.1.203). Catalysed by UDP-N-acetylbacillosamine N-acetyltransferase: pglD (CHELV3228_0557).

Reaction sequence 32
(1) UDP-N,N'-diacetylbacillosamine <=> 2,4-Diacetamido-2,4,6-trideoxy-D-mannopyranose. UDP-N,N'-diacetylbacillosamine + H2O <=> UDP + 2,4-Diacetamido-2,4,6-trideoxy-D-mannopyranose (R10187, EC 3.2.1.184). Catalysed by GDP/UDP-N,N'-diacetylbacillosamine 2-epimerase (hydrolysing): legG (CHELV3228_1654).
(2) 2,4-Diacetamido-2,4,6-trideoxy-D-mannopyranose <=> N,N'-Diacetyllegionaminate. 2,4-Diacetamido-2,4,6-trideoxy-D-mannopyranose + Phosphoenolpyruvate + H2O <=> N,N'-Diacetyllegionaminate + Orthophosphate (R10304, EC 2.5.1.101). Catalysed by N,N'-diacetyllegionaminate synthase: legI (CHELV3228_1655).
(3) N,N'-Diacetyllegionaminate <=> CMP-N,N'-diacetyllegionaminate. CTP + N,N'-Diacetyllegionaminate <=> CMP-N,N'-diacetyllegionaminate + Diphosphate (R10182, EC 2.7.7.82). Catalysed by CMP-N,N'-diacetyllegionaminic acid synthase: legF (CHELV3228_1651).

Reaction sequence 33
(1) Acetyl-CoA <=> Acetyl phosphate. Acetyl-CoA + Orthophosphate <=> CoA + Acetyl phosphate (R00230, EC 2.3.1.8). Catalysed by phosphate acetyltransferase: pta (CHELV3228_0812).
(2) Acetyl phosphate <=> Acetate. ATP + Acetate <=> ADP + Acetyl phosphate (R00315, EC 2.7.2.1). Catalysed by acetate kinase: ackA (CHELV3228_0811).

Reaction sequence 34
(1) L-Proline <=> (S)-1-Pyrroline-5-carboxylate. L-Proline + Quinone <=> (S)-1-Pyrroline-5-carboxylate + Hydroquinone (R01253, EC 1.5.5.2). Catalysed by RHH-type transcriptional regulator, proline utilization regulon repressor / proline dehydrogenase / delta 1-pyrroline-5-carboxylate dehydrogenase: putA (CHELV3228_0099).
(2) (S)-1-Pyrroline-5-carboxylate <=> L-Glutamate 5-semialdehyde. L-Glutamate 5-semialdehyde <=> (S)-1-Pyrroline-5-carboxylate + H2O (R03314). Non-enzymatic.
(3) L-Glutamate 5-semialdehyde <=> L-Glutamate. L-Glutamate 5-semialdehyde + NADP+ + H2O <=> L-Glutamate + NADPH + H+ (R13148, EC 1.2.1.88). Catalysed by RHH-type transcriptional regulator, proline utilization regulon repressor / proline dehydrogenase / delta 1-pyrroline-5-carboxylate dehydrogenase: putA.

Reaction sequence 35
(1) UDP-glucose <=> UDP-alpha-D-galactose (R00291, EC 5.1.3.2). Catalysed by UDP-glucose 4-epimerase: gne (CHELV3228_0549).
(2) UDP-alpha-D-galactose <=> UDP-alpha-D-galactofuranose (R00505, EC 5.4.99.9). Catalysed by UDP-galactopyranose mutase: CHELV3228_0207.

Reaction sequence 36 (genes listed for only part of it)
(1) Acetyl-CoA + Oxaloacetate <=> Citrate. Reaction R00351 (gltA), as in step 1 of reaction sequence 10.
(2) Citrate <=> Isocitrate. Reaction R01325 (acnB), as in step 2 of reaction sequence 10. Then: Reaction R01900 (acnB), as in step 2 of reaction sequence 10. Alternatively: Reaction R01324 (acnB), as in step 2 of reaction sequence 10.
(3) Isocitrate <=> 2-Oxoglutarate. Reaction R01899 (icd), as in step 3 of reaction sequence 10. Then: Reaction R00268 (icd), as in step 3 of reaction sequence 10. Alternatively: Reaction R00267 (icd), as in step 3 of reaction sequence 10.
(4) 2-Oxoglutarate + Enzyme N6-(lipoyl)lysine => [Dihydrolipoyllysine-residue succinyltransferase] S-succinyldihydrolipoyllysine. Reaction R00621 then R03316 or R01700. No gene is listed for this step.
(5) [Dihydrolipoyllysine-residue succinyltransferase] S-succinyldihydrolipoyllysine => Succinyl-CoA + Enzyme N6-(dihydrolipoyl)lysine. Reaction R02570. No gene is listed for this step.
(6) Enzyme N6-(dihydrolipoyl)lysine <=> Enzyme N6-(lipoyl)lysine. Reaction R07618. No gene is listed for this step.
  Alternative to steps 4-5: 2-Oxoglutarate <=> Succinyl-CoA. 2 Reduced ferredoxin + Succinyl-CoA + CO2 + 2 H+ <=> 2 Oxidized ferredoxin + 2-Oxoglutarate + CoA (R01197, EC 1.2.7.11, 1.2.7.3). Catalysed by 2-oxoglutarate/2-oxoacid ferredoxin oxidoreductase subunit alpha: oorA (CHELV3228_0904); 2-oxoglutarate/2-oxoacid ferredoxin oxidoreductase subunit beta: oorB (CHELV3228_0903); 2-oxoglutarate ferredoxin oxidoreductase subunit delta: oorD (CHELV3228_0905); 2-oxoglutarate ferredoxin oxidoreductase subunit gamma: oorC (CHELV3228_0902).
(7) Succinyl-CoA <=> Succinate. ATP + Succinate + CoA <=> ADP + Orthophosphate + Succinyl-CoA (R00405, EC 6.2.1.5). Catalysed by succinyl-CoA synthetase alpha subunit: sucD (CHELV3228_0906); succinyl-CoA synthetase beta subunit: sucC (CHELV3228_0907).
(8) Succinate <=> Fumarate. Quinone + Succinate <=> Hydroquinone + Fumarate (R02164, EC 1.3.5.1). Catalysed by succinate dehydrogenase flavoprotein subunit: frdA (CHELV3228_0753); succinate dehydrogenase iron-sulfur subunit: frdB (CHELV3228_0754); succinate dehydrogenase subunit C: frdC (CHELV3228_0752).
(9) Fumarate <=> (S)-Malate. (S)-Malate <=> Fumarate + H2O (R01082, EC 4.2.1.2). Catalysed by fumarate hydratase, class II: fumC (CHELV3228_0362).
(10) (S)-Malate <=> Oxaloacetate. (S)-Malate + NAD+ <=> Oxaloacetate + NADH + H+ (R00342, EC 1.1.1.37). Catalysed by malate dehydrogenase: mdh (CHELV3228_0908). Alternatively: (S)-Malate + Quinone <=> Oxaloacetate + Hydroquinone (R00361, EC 1.1.5.4). Catalysed by malate dehydrogenase (quinone): mqo (CHELV3228_0748).

Reaction sequence 37 (genes listed for only part of it)
(1) Acetyl-CoA <=> Pyruvate. 2 Reduced ferredoxin + Acetyl-CoA + CO2 + 2 H+ <=> 2 Oxidized ferredoxin + Pyruvate + CoA (R01196, EC 1.2.7.1, 1.2.7.11). Catalysed by 2-oxoglutarate/2-oxoacid ferredoxin oxidoreductase subunit alpha: oorA; 2-oxoglutarate/2-oxoacid ferredoxin oxidoreductase subunit beta: oorB; pyruvate-ferredoxin/flavodoxin oxidoreductase: por (CHELV3228_1695). Alternatively: Pyruvate + CoA + Oxidized flavodoxin <=> Acetyl-CoA + CO2 + Reduced flavodoxin (R10866, EC 1.2.8.1). Catalysed by pyruvate-ferredoxin/flavodoxin oxidoreductase: por.
(2) Pyruvate <=> Phosphoenolpyruvate. Reaction R00199 or R00206. No gene is listed for this step.
(3) Phosphoenolpyruvate <=> Oxaloacetate. Reaction R00345. No gene is listed for this step.
  Alternative to steps 2-3: Pyruvate <=> Oxaloacetate. ATP + Pyruvate + HCO3- <=> ADP + Orthophosphate + Oxaloacetate (R00344, EC 6.4.1.1). Catalysed by pyruvate carboxylase subunit A: pycA (CHELV3228_1436); pyruvate carboxylase subunit B: pycB (CHELV3228_1406).
(4) Oxaloacetate <=> (S)-Malate. Reaction R00342 (mdh), as in step 10 of reaction sequence 36.
(5) (S)-Malate <=> Fumarate. Reaction R01082 (fumC), as in step 9 of reaction sequence 36.
(6) Fumarate <=> Succinate. Reaction R02164 (frdA, frdB, frdC), as in step 8 of reaction sequence 36.
(7) Succinate <=> Succinyl-CoA. Reaction R00405 (sucD, sucC), as in step 7 of reaction sequence 36.
(8) Succinyl-CoA <=> 2-Oxoglutarate. Reaction R01197 (oorA, oorB, oorD, oorC), as in the alternative to steps 4-5 of reaction sequence 36.
(9) 2-Oxoglutarate <=> Isocitrate. Reaction R00267 (icd), as in step 3 of reaction sequence 10.
(10) Isocitrate <=> cis-Aconitate. Reaction R01900 (acnB), as in step 2 of reaction sequence 10.
(11) cis-Aconitate <=> Citrate. Reaction R01325 (acnB), as in step 2 of reaction sequence 10.
(12) Citrate <=> (3S)-Citryl-CoA. Reaction R01322. No gene is listed for this step.
(13) (3S)-Citryl-CoA <=> Oxaloacetate + Acetyl-CoA. Reaction R00354. No gene is listed for this step.

The pathway described above: Metabolic pathways - Campylobacter helveticus
KEGG pathway chv01100
